Generated from BioCyc Pathway/Genome Database (SystemsBioinformatics/pub-data): PANTO-PWY, PANTOSYN-PWY
Organism: an organism or community that the file does not name
4 reactions and 4 genes.
The model file names no subsystems; reactions are grouped by the subsystem or pathway that their identifiers have in BiGG, VMH, KEGG or MetaCyc, so a group may be only a fragment of its pathway.

1. 3-CH3-2-OXOBUTANOATE-OH-CH3-XFER-RXN, EC 2.1.2.11
   3-methyl-2-oxobutanoate + a 5,10-methylenetetrahydrofolate + H2O => 2-dehydropantoate + a tetrahydrofolate  (CCO-CYTOSOL)
   Genes: BP2850
   Note: BIOCYC: 3-CH3-2-OXOBUTANOATE-OH-CH3-XFER-RXN

2. 2-DEHYDROPANTOATE-REDUCT-RXN, EC 1.1.1.169
   2-dehydropantoate + NADPH + H+ => (R)-pantoate + NADP+  (CCO-CYTOSOL)
   Genes: BP1360
   Note: BIOCYC: 2-DEHYDROPANTOATE-REDUCT-RXN

3. (R)-Pantoate:beta-alanine ligase (AMP-forming), EC 6.3.2.1
   (R)-pantoate + beta-alanine + ATP => (R)-pantothenate + AMP + diphosphate + H+  (CCO-CYTOSOL)
   Genes: BP3821
   Note: BIOCYC: PANTOATE-BETA-ALANINE-LIG-RXN

4. ATP:pantothenate 4'-phosphotransferase, EC 2.7.1.33
   (R)-pantothenate + ATP => (R)-4'-phosphopantothenate + ADP + H+  (CCO-CYTOSOL)
   Genes: BP0097
   Note: BIOCYC: PANTOTHENATE-KIN-RXN

Genes: BP2850, BP0097, BP3821, BP1360